One subsystem of Results_151006_Anaerobic_0.25_iMM904_NADcorrected_1127_FTHFLm_g_m_n_c (tlawrence3/Tasmanian-Devil), a genome-scale metabolic model of Saccharomyces cerevisiae S288C: 3 reactions and 10 genes.
The model file names no subsystems; reactions are grouped by the subsystem or pathway that their identifiers have in BiGG, VMH, KEGG or MetaCyc, so a group may be only a fragment of its pathway.

1. Endo 1 3 beta glucan glucohydrase
   1 3 beta D Glucan -> D_Glucose  (cytosol)
   Genes: BGL2

2. Exo 1 3 beta glucan glucohydrase
   1 3 beta D Glucan -> D_Glucose  (extracellular space)
   Genes: SPR1 or EXG2 or EXG1

3. Alpha glucosidase, EC 3.2.1.20
   Maltose -> 2 D_Glucose  (cytosol)
   Genes: MAL32 or MAL12 or IMA4 or IMA1 or IMA3 or IMA5

Subsystem: Starch and sucrose metabolism